One subsystem of Roseibacterium-elongatum (paromita98/RECONSTRUCTION-OF-GENOME-SCALE-METABOLIC-MODEL), a genome-scale metabolic model of Roseicyclus elongatus: 7 reactions and 5 genes.

reaction | equation | compartment | EC | gene rule | PMID
sucrose glucohydrolase | H2O + Sucrose → D-Glucose + D-Fructose | cytosol | 3.2.1.20 | NZ_CP004372_1_2685400_2683952 or NZ_CP004372_1_2879060_2880931 or NZ_CP004372_1_2940575_2938971 | -
D-fructose-1,6-bisphosphate D-glyceraldehyde-3-phosphate-lyase (glycerone-phosphate-forming) | D-fructose-1,6-bisphosphate ⇌ Glycerone-phosphate + Glyceraldehyde3-phosphate | cytosol | 4.1.2.13, 4.1.2.7 | NZ_CP004372_1_2376850_2375984 | -
D-glyceraldehyde-3-phosphate aldose-ketose-isomerase | Glyceraldehyde3-phosphate ⇌ Glycerone-phosphate | cytosol | 5.3.1.1 | NZ_CP004372_1_2517316_2516576 | -
Sedoheptulose 1,7-bisphosphate D-glyceraldehyde-3-phosphate-lyase | Sedoheptulose 1,7-bisphosphate ⇌ Glycerone-phosphate + D-Erythrose4-phosphate | cytosol | 4.1.2.13, 4.1.2.7 | NZ_CP004372_1_2376850_2375984 | -
D-Fructose 1-phosphate D-glyceraldehyde-3-phosphate-lyase | D-fructose-1-phosphate ⇌ Glycerone-phosphate + D-Glyceraldehyde | cytosol | 4.1.2.13, 4.1.2.7 | NZ_CP004372_1_2376850_2375984 | -
beta-D-fructose-1,6-bisphosphate D-glyceraldehyde-3-phosphate-lyase (glycerone-phosphate-forming) | 1,6-di-O-phosphonato-beta-D-fructofuranose ⇌ Glycerone-phosphate + Glyceraldehyde3-phosphate | cytosol | 4.1.2.13, 4.1.2.7 | NZ_CP004372_1_2376850_2375984 | -
sucrose alpha-glucohydrolase | H2O + Sucrose → ALPHA-D-GLUCOSE + FRUCTOSE | cytosol | 3.2.1.26, 3.2.1.48 | NZ_CP004372_1_2879060_2880931 | -

Genes: NZ_CP004372_1_2685400_2683952, NZ_CP004372_1_2879060_2880931, NZ_CP004372_1_2940575_2938971, NZ_CP004372_1_2517316_2516576, NZ_CP004372_1_2376850_2375984

Subsystem: sucrose degradation V (sucrose alpha-glucosidase)